# Carbapenem biosynthesis - Thalassospira sp. A40-3
KEGG pathway thai00332
Organism: Thalassospira sp. A40-3 (Prokaryotes > Bacteria > Alphaproteobacteria > Thalassospira)
Projected from a reference pathway through KEGG orthologs, so not all of it need apply to this organism.
Only part of this genome's gene assignments is listed here.
Class: Metabolism > Biosynthesis of other secondary metabolites

Carbapenems are broad-spectrum beta-lactam antibiotics, which are often considered as the antibiotics of last resort. A naturally occurring carbapenem, thienamycin, was first discovered in Streptomyces cattleya. This diagram shows how a simple carbapenem, carbapenem-3-carboxylate, is synthesized from malonyl-CoA and pyrroline-5-carboxylate. For structurally complex carbapenems, such as thienamycin, olivanic acid, epi-thienamycin and carbapenems of the OA-6129 group, uncertainty remains about the mechanism and timing for the inversion of the C-5 carbapenam bridgehead, the desaturation of the C-2/C-3 bond and the attachment of the C-2 and C-6 side chains.

## Reactions
L-Glutamate => L-Glutamyl 5-phosphate. ATP + L-Glutamate <=> ADP + L-Glutamyl 5-phosphate (R00239, EC 2.7.2.11). Catalysed by glutamate 5-kinase: IT893_15880.
L-Glutamyl 5-phosphate => L-Glutamate 5-semialdehyde. L-Glutamate 5-semialdehyde + Orthophosphate + NADP+ <=> L-Glutamyl 5-phosphate + NADPH + H+ (R03313, EC 1.2.1.41). Catalysed by glutamate-5-semialdehyde dehydrogenase: IT893_01760.
